Pathway: Thiamine metabolism - Arthrobacter sp. 24S4-2
KEGG pathway artz00730
Organism: Arthrobacter sp. 24S4-2 (Prokaryotes > Bacteria > Actinomycetota > Arthrobacter)
Genes are placed on KEGG's reference pathway by orthology. The organism may not use every step.
Only part of this genome's gene assignments is listed here.
Class: Metabolism > Metabolism of cofactors and vitamins

## Reactions
  Glycine => Iminoglycine. Glycine + Oxygen <=> Iminoglycine + Hydrogen peroxide (R07463, EC 1.4.3.19). Catalysed by glycine oxidase: thiO (FCN77_17880).
  D-Glyceraldehyde 3-phosphate + Pyruvate => 1-Deoxy-D-xylulose 5-phosphate. Pyruvate + D-Glyceraldehyde 3-phosphate <=> 1-Deoxy-D-xylulose 5-phosphate + CO2 (R05636, EC 2.2.1.7). Catalysed by 1-deoxy-D-xylulose-5-phosphate synthase: dxs (FCN77_09185).
